Cardiolipin Biosynthesis CL(22:6(4Z,7Z,10Z,13Z,16Z,19Z)/20:5(5Z,8Z,11Z,14Z,17Z)/22:5(7Z,10Z,13Z,16Z,19Z)/20:2(11Z,14Z)) (SMP0252822)

Organism: Homo sapiens
Category: Metabolite Pathway / Metabolic

Description
Cardiolipin (CL) is an important component of the inner mitochondrial membrane where it constitutes about 20% of the total lipid composition. It is essential for the optimal function of numerous enzymes that are involved in mitochondrial energy metabolism (Wikipedia). Cardiolipin biosynthesis occurs mainly in the mitochondria, but there also exists an alternative synthesis route for CDP-diacylglycerol that takes place in the endoplasmic reticulum. This second route may supplement this pathway. All membrane-localized enzymes are coloured dark green in the image. First, dihydroxyacetone phosphate (or glycerone phosphate) from glycolysis is used by the cytosolic enzyme glycerol-3-phosphate dehydrogenase [NAD(+)] to synthesize sn-glycerol 3-phosphate. Second, the mitochondrial outer membrane enzyme glycerol-3-phosphate acyltransferase esterifies an acyl-group to the sn-1 position of sn-glycerol 3-phosphate to form 1-acyl-sn-glycerol 3-phosphate (lysophosphatidic acid or LPA). Third, the enzyme 1-acyl-sn-glycerol-3-phosphate acyltransferase converts LPA into phosphatidic acid (PA or 1,2-diacyl-sn-glycerol 3-phosphate) by esterifying an acyl-group to the sn-2 position of the glycerol backbone. PA is then transferred to the inner mitochondrial membrane to continue cardiolipin synthesis. Fourth, magnesium-dependent phosphatidate cytidylyltransferase catalyzes the conversion of PA into CDP-diacylglycerol. Fifth, CDP-diacylglycerol--glycerol-3-phosphate 3-phosphatidyltransferase synthesizes phosphatidylglycerophosphate (PGP). Sixth, phosphatidylglycerophosphatase and protein-tyrosine phosphatase dephosphorylates PGP to form phosphatidylglycerol (PG). Last, cardiolipin synthase catalyzes the synthesis of cardiolipin by transferring a phosphatidyl group from a second CDP-diacylglycerol to PG. It requires a divalent metal cation cofactor.

Reactions among these elements
1. Dihydroxyacetone phosphate + NADH => Glycerol 3-phosphate + NAD; enzyme: Glycerol-3-phosphate dehydrogenase [NAD(+)], cytoplasmic (GPD1)
2. Docosahexaenoyl-CoA + Glycerol 3-phosphate => Coenzyme A + LysoPA(22:6(4Z,7Z,10Z,13Z,16Z,19Z)/0:0); enzyme: Glycerol-3-phosphate acyltransferase (GPAM)

Proteins
Glycerol-3-phosphate dehydrogenase [NAD(+)], cytoplasmic (GPD1, P21695); 1-Acyl-sn-glycerol-3-phosphate acyltransferase epsilon (AGPAT5, Q9NUQ2); Phosphatidate cytidylyltransferase 2 (CDS2, O95674); CDP-diacylglycerol--glycerol-3-phosphate 3-phosphatidyltransferase, mitochondrial (PGS1, Q32NB8); Phosphatidylglycerophosphatase and protein-tyrosine phosphatase 1 (PTPMT1, Q8WUK0); Cardiolipin synthase (CRLS1, Q9UJA2); Glycerol-3-phosphate acyltransferase

Genes in the diagram
GPAM

Metabolites
Coenzyme A; Cytidine monophosphate; Cytidine triphosphate; Dihydroxyacetone phosphate; Docosahexaenoyl-CoA; Eicosapentaenoyl-CoA; Glycerol 3-phosphate; Hydrogen Ion; LysoPA(22:6(4Z,7Z,10Z,13Z,16Z,19Z)/0:0); NAD; NADH; PA(22:6(4Z,7Z,10Z,13Z,16Z,19Z)/20:5(5Z,8Z,11Z,14Z,17Z)); PG(16:0/16:0); Phosphate; Pyrophosphate; Water

References
PMID 16678169, PMID 21173190, PMID 22409430, PMID 18238778, PMID 24549054, PMID 7772607, PMID 14702039, PMID 17974005